138 (SBRG/bigg_models): Inorganic Ion Transport and Metabolism
Organism: an organism or community that the file does not name
116 reactions and 69 genes.

- H+ [extracellular] + silver [cytosol] -> H+ [cytosol] + silver [extracellular]. Silver transport out via proton antiport, encoded by ECO103_0577 and ECO103_0578 and ECO103_0579 and ECO103_0580.
- 2 Aerobactin + Flavin adenine dinucleotide reduced -> 2 aerobactin minus Fe3 + Flavin adenine dinucleotide oxidized + 2 H+ + 2 Fe2+ in the cytosol. Aerobactin reductase, no gene assigned.
- H+ [periplasm] + aerobactin minus Fe3 [cytosol] -> H+ [cytosol] + aerobactin minus Fe3 [periplasm]. Aerobactin secretion (to periplasm), no gene assigned.
- H+ [periplasm] + Fe2+ [cytosol] -> H+ [cytosol] + Fe2+ [periplasm]. Iron (Fe+2) transport out via proton antiport (periplasm), encoded by ECO103_4613.
- Fe2+ [periplasm] + H2O [cytosol] + ATP [cytosol] -> H+ [cytosol] + ADP [cytosol] + Fe2+ [cytosol] + Phosphate [cytosol]. Iron (II) transport via ABC system (periplasm), encoded by ECO103_4127.
- Fe2+ [periplasm] + H+ [periplasm] -> Fe2+ [cytosol] + H+ [cytosol]. Iron (II) transport in via proton symport (periplasm), encoded by ECO103_2917.
- Fe2+ [periplasm] -> Fe2+ [cytosol]. Iron (+2) transport in via permease (no H+), encoded by ECO103_3718.
- O2 + 4 H+ + 4 Fe2+ -> 4 Fe3+ + 2 H2O in the periplasm. Ferroxidase (EC 1.16.3.1), encoded by ECO103_0123.
- ATP [cytosol] + Fe3+ [periplasm] + H2O [cytosol] -> Phosphate [cytosol] + H+ [cytosol] + Fe3+ [cytosol] + ADP [cytosol]. Iron (III) transport via ABC system (periplasm to cytoplasm) (EC 3.6.3.30), no gene assigned.
- Reduced FMN + 2 Aerobactin -> 2 aerobactin minus Fe3 + FMN + 2 Fe2+ + 2 H+ in the cytosol. Aerobactin reductase, no gene assigned.
- 2 Aerobactin + Reduced riboflavin -> 2 aerobactin minus Fe3 + Riboflavin + 2 Fe2+ + 2 H+ in the cytosol. Aerobactin reductase, no gene assigned.
- Fe3+ + aerobactin minus Fe3 -> Aerobactin in the extracellular. Aerobactin Fe-loading reaction (spontaneous), spontaneous (no gene).
- Calcium [cytosol] + H+ [periplasm] -> H+ [cytosol] + Calcium [periplasm]. Calcium (Ca+2) transport out via proton antiport (periplasm), encoded by ECO103_1321.
- Calcium [cytosol] + Sodium [periplasm] <-> Calcium [periplasm] + Sodium [cytosol]. Calcium / sodium antiporter (1:1), encoded by ECO103_3943.
- H+ [cytosol] + 2 Chloride [periplasm] -> 2 Chloride [cytosol] + H+ [periplasm]. Chloride transport out via proton antiport (2:1) (periplasm), encoded by ECO103_0155 or ECO103_1731.
- 2 coprogen + Flavin adenine dinucleotide reduced -> Flavin adenine dinucleotide oxidized + 2 H+ + 2 coprogen unloaded (no Fe(III)) + 2 Fe2+ in the cytosol. Coprogen(Fe(III)) reductase, no gene assigned.
- coprogen unloaded (no Fe(III)) [cytosol] + H+ [periplasm] -> coprogen unloaded (no Fe(III)) [periplasm] + H+ [cytosol]. Coprogen unloaded secretion, no gene assigned.
- coprogen unloaded (no Fe(III)) [periplasm] + H+ [periplasm] -> H+ [cytosol] + coprogen unloaded (no Fe(III)) [extracellular]. Coprogen unloaded secretion (extracellular), no gene assigned.
- coprogen unloaded (no Fe(III)) + Fe3+ -> coprogen in the extracellular. Coprogen Fe-loading reaction (spontaneaous), spontaneous (no gene).
- 2 coprogen + Reduced FMN -> 2 Fe2+ + FMN + 2 H+ + 2 coprogen unloaded (no Fe(III)) in the cytosol. Coprogen(Fe(III)) reductase, no gene assigned.
- 2 coprogen + Reduced riboflavin -> 2 coprogen unloaded (no Fe(III)) + 2 H+ + 2 Fe2+ + Riboflavin in the cytosol. Coprogen(Fe(III)) reductase, no gene assigned.
- Cu+ [cytosol] + ATP [cytosol] + H2O [cytosol] -> H+ [cytosol] + ADP [cytosol] + Cu+ [periplasm] + Phosphate [cytosol]. Copper (Cu +1) ABC transporter (periplasm) (EC 3.6.3.54), encoded by ECO103_0460.
- 4 Cu+ + O2 + 4 H+ -> 4 Cu2+ + 2 H2O in the periplasm. Cuprous Oxidase (Cu+1) (EC 1.16.3), encoded by ECO103_0123.
- Cu2+ [periplasm] -> Cu2+ [cytosol]. Copper transport in via permease (no H+), encoded by ECO103_3718.
- ATP [cytosol] + Cu2+ [cytosol] + H2O [cytosol] -> ADP [cytosol] + Phosphate [cytosol] + Cu2+ [periplasm] + H+ [cytosol]. Copper (Cu+2) ABC transporter (periplasm) (EC 3.6.3, 3.6.3.4), encoded by ECO103_4189.
- Hydrogen cyanide + Thiosulfate -> Thiocyanate + H+ + Sulfite in the periplasm. Cyanide sulfurtransferase (periplasmic) (EC 2.8.1.1), encoded by ECO103_1472.
- Reduced FMN + O2 + Isethionic acid -> Sulfite + H2O + H+ + FMN + Glycolaldehyde in the cytosol. FMNH2-dependent monooxygenase (EC 1.14.14.5), encoded by ECO103_0980.
- Reduced FMN + methanesulfonate + O2 -> FMN + H+ + Sulfite + Formaldehyde + H2O in the cytosol. FMNH2-dependent monooxygenase (methanesulfonate) (EC 1.14.14.34, 1.14.14.5, 1.14.14.), encoded by ECO103_0980.
- Reduced FMN + ethanesulfonate + O2 -> Acetaldehyde + Sulfite + H+ + FMN + H2O in the cytosol. FMNH2-dependent monooxygenase (ethanesulfonate), encoded by ECO103_0980.
- Reduced FMN + butanesulfonate + O2 -> Butanal + Sulfite + H+ + FMN + H2O in the cytosol. FMNH2-dependent monooxygenase (butanesulfonate) (EC 1.14.14.5), encoded by ECO103_0980.
- Reduced FMN + O2 + sulfoacetate -> H+ + Sulfite + FMN + Glyoxylate + H2O in the cytosol. FMNH2-dependent monooxygenase (sulfoacetate), encoded by ECO103_0980.
- ATP [cytosol] + ferric 2,3-dihydroxybenzoylserine [periplasm] + H2O [cytosol] -> ferric 2,3-dihydroxybenzoylserine [cytosol] + Phosphate [cytosol] + H+ [cytosol] + ADP [cytosol]. Ferric 2,3-dihydroxybenzoylserine transport via ABC system (periplasm), encoded by ECO103_0600 and ECO103_0596 and ECO103_0598 and ECO103_0597.
- ferric 2,3-dihydroxybenzoylserine -> Fe3+ + 2,3-dihydroxybenzoylserine in the cytosol. Release of Fe(III) from ferric 2,3-dihydroxybenzoylserine, no gene assigned.
- Fe(III)hydroxamate [periplasm] + H2O [cytosol] + ATP [cytosol] -> Phosphate [cytosol] + H+ [cytosol] + ADP [cytosol] + Fe(III)hydroxamate [cytosol]. Ferric-dicitrate transport via ABC system (periplasm), encoded by ECO103_0153 and ECO103_0151 and ECO103_0152.
- Flavin adenine dinucleotide reduced + 2 Fe(III)hydroxamate -> Flavin adenine dinucleotide oxidized + 2 Fe(III)hydoxamate, unloaded + 2 H+ + 2 Fe2+ in the cytosol. Fe(III)hydroxamate reductase, no gene assigned.
- H+ [periplasm] + Fe(III)hydoxamate, unloaded [cytosol] -> H+ [cytosol] + Fe(III)hydoxamate, unloaded [periplasm]. Fe(III)hydroxamate unloaded secretion, no gene assigned.
- H+ [periplasm] + Fe(III)hydoxamate, unloaded [periplasm] -> Fe(III)hydoxamate, unloaded [extracellular] + H+ [cytosol]. Fe(III)hydroxamate unloaded secretion (extracellular), no gene assigned.
- Fe(III)hydoxamate, unloaded + Fe3+ -> Fe(III)hydroxamate in the extracellular. Fe(III) hydroxamate Fe-loading reaction (spontaneaous), spontaneous (no gene).
- Reduced FMN + 2 Fe(III)hydroxamate -> 2 Fe2+ + FMN + 2 H+ + 2 Fe(III)hydoxamate, unloaded in the cytosol. Fe(III)hydroxamate reductase, no gene assigned.
- 2 Fe(III)hydroxamate + Reduced riboflavin -> Riboflavin + 2 Fe(III)hydoxamate, unloaded + 2 H+ + 2 Fe2+ in the cytosol. Fe(III)hydroxamate reductase, no gene assigned.
- ATP [cytosol] + H2O [cytosol] + Ferrichrome [periplasm] -> Phosphate [cytosol] + H+ [cytosol] + ADP [cytosol] + Ferrichrome [cytosol]. Ferrichrome transport via ABC system (periplasm) (EC 3.6.3.34), encoded by ECO103_0153 and ECO103_0151 and ECO103_0152.
- Flavin adenine dinucleotide reduced + 2 Ferrichrome -> Flavin adenine dinucleotide oxidized + 2 Ferrichrome minus Fe(III) + 2 H+ + 2 Fe2+ in the cytosol. Ferrichrome reductase, no gene assigned.
- H+ [periplasm] + Ferrichrome minus Fe(III) [cytosol] -> Ferrichrome minus Fe(III) [periplasm] + H+ [cytosol]. Ferrichrome (minus Fe) secretion (to periplasm), no gene assigned.
- H+ [periplasm] + Ferrichrome minus Fe(III) [periplasm] -> H+ [cytosol] + Ferrichrome minus Fe(III) [extracellular]. Ferrichrome (minus Fe) secretion (to extracellular), no gene assigned.
- Ferrichrome minus Fe(III) + Fe3+ -> Ferrichrome in the extracellular. Ferrichrome Fe(III)-loading reaction (spontaneous), spontaneous (no gene).
- Reduced FMN + 2 Ferrichrome -> FMN + 2 Ferrichrome minus Fe(III) + 2 H+ + 2 Fe2+ in the cytosol. Ferrichrome reductase, no gene assigned.
- Reduced riboflavin + 2 Ferrichrome -> Riboflavin + 2 Ferrichrome minus Fe(III) + 2 H+ + 2 Fe2+ in the cytosol. Ferrichrome reductase, no gene assigned.
- Fe-enterobactin [periplasm] + H2O [cytosol] + ATP [cytosol] -> Phosphate [cytosol] + H+ [cytosol] + ADP [cytosol] + Fe-enterobactin [cytosol]. Fe-enterobactin transport via ABC system (periplasm) (EC 3.6.3.34), encoded by ECO103_0600 and ECO103_0596 and ECO103_0598 and ECO103_0597.
- 3 H2O + Fe-enterobactin -> 3 H+ + Fe3+ + 3 2,3-dihydroxybenzoylserine in the cytosol. Enterochelin Esterase (Fe containing), encoded by ECO103_0592.
- 2 Fe-enterobactin + Flavin adenine dinucleotide reduced -> Flavin adenine dinucleotide oxidized + 2 H+ + 2 Fe2+ + 2 Enterochelin in the cytosol. Fe-enterobactin reduction (Fe(III)-unloading), no gene assigned.
- Enterochelin + 3 H2O -> 3 H+ + 3 2,3-dihydroxybenzoylserine in the cytosol. Enterochelin Esterase (EC 3.1.1), encoded by ECO103_0592.
- Enterochelin + H2O -> 2-3-dihydroxybenzoylserine trimer in the cytosol. Enterobactin hydrolase, encoded by ECO103_0592.
- Reduced FMN + 2 Fe-enterobactin -> 2 H+ + 2 Fe2+ + FMN + 2 Enterochelin in the cytosol. Fe-enterobactin reduction (Fe(III)-unloading), no gene assigned.
- Reduced riboflavin + 2 Fe-enterobactin -> Riboflavin + 2 H+ + 2 Enterochelin + 2 Fe2+ in the cytosol. Fe-enterobactin reduction (Fe(III)-unloading), no gene assigned.
- H+ [periplasm] + Enterochelin [periplasm] -> H+ [cytosol] + Enterochelin [extracellular]. Enterochelin transport (secretion periplasm), encoded by ECO103_3713.
- Enterochelin + Fe3+ -> Fe-enterobactin in the extracellular. Enterobactin Fe(III) binding (spontaneous), spontaneous (no gene).
- ATP [cytosol] + H2O [cytosol] + ferroxamine [periplasm] -> ADP [cytosol] + Phosphate [cytosol] + H+ [cytosol] + ferroxamine [cytosol]. Ferroxamine transport via ABC system (periplasm), encoded by ECO103_0153 and ECO103_0151 and ECO103_0152.
- 2 ferroxamine + Flavin adenine dinucleotide reduced -> Flavin adenine dinucleotide oxidized + 2 Fe2+ + 2 H+ + 2 ferroxamine minus Fe(3) in the cytosol. Ferroxamine reductase, encoded by ECO103_5153.
- H+ [periplasm] + ferroxamine minus Fe(3) [cytosol] -> ferroxamine minus Fe(3) [periplasm] + H+ [cytosol]. Ferroxamine (minus Fe3) secretion (to periplasm), no gene assigned.
- ferroxamine minus Fe(3) [periplasm] + H+ [periplasm] -> H+ [cytosol] + ferroxamine minus Fe(3) [extracellular]. Ferroxamine (minus Fe3) secretion (to extracellular), no gene assigned.
- ferroxamine minus Fe(3) + Fe3+ -> ferroxamine in the extracellular. Ferroxamine Fe3-loading reaction (spontaneous), spontaneous (no gene).
- Reduced FMN + 2 ferroxamine -> 2 H+ + FMN + 2 ferroxamine minus Fe(3) + 2 Fe2+ in the cytosol. Ferroxamine reductase, encoded by ECO103_5153.
- Reduced riboflavin + 2 ferroxamine -> Riboflavin + 2 Fe2+ + 2 H+ + 2 ferroxamine minus Fe(3) in the cytosol. Ferroxamine reductase, encoded by ECO103_5153.
- 2 O2 + Hydrogen sulfide -> 2 H+ + Sulfate in the cytosol. Hydrogen sulfide oxidation, no gene assigned.
- ATP [cytosol] + H2O [cytosol] + Hg2+ [cytosol] -> ADP [cytosol] + Phosphate [cytosol] + Hg2+ [periplasm] + H+ [cytosol]. Mercury (Hg+2) ABC transporter (periplasm), encoded by ECO103_4189.
- Hg2+ [cytosol] + H+ [periplasm] -> H+ [cytosol] + Hg2+ [periplasm]. Mercury (Hg+2) transport out via proton antiport (periplasm), encoded by ECO103_4613.
- 3 H+ [periplasm] + 2 Sodium [cytosol] -> 2 Sodium [periplasm] + 3 H+ [cytosol]. Sodium proton antiporter (H:NA is 1.5) (periplasm), encoded by ECO103_1288.
- magnesium [periplasm] + 2 H+ [cytosol] <-> magnesium [cytosol] + 2 H+ [periplasm]. Magnesium (Mg+2) transport in/out via proton antiport (periplasm), no gene assigned.
- magnesium [periplasm] -> magnesium [cytosol]. Magnesium (+2) transport in via diffusion, encoded by ECO103_4349.
- H2O [cytosol] + ATP [cytosol] + magnesium [periplasm] -> Phosphate [cytosol] + H+ [cytosol] + ADP [cytosol] + magnesium [cytosol]. Magnesium (Mg+2) ABC transporter (ubtake, periplasm) (EC 3.6.3.2), encoded by ECO103_5038.
- ATP [cytosol] + Molybdate [periplasm] + H2O [cytosol] -> Phosphate [cytosol] + H+ [cytosol] + Molybdate [cytosol] + ADP [cytosol]. Molybdate transport via ABC system (periplasm) (EC 3.6.3.29), encoded by (ECO103_0751 and ECO103_0752 and ECO103_0753) or (ECO103_2940 and ECO103_2942 and ECO103_2941 and ECO103_4611) or (ECO103_2940 and ECO103_2943 and ECO103_2942 and ECO103_2941).
- Nitrous oxide [periplasm] <-> Nitrous oxide [cytosol]. Nitrious oxide transport (diffusion), spontaneous (no gene).
- 2 H+ [periplasm] + Sodium [cytosol] -> Sodium [periplasm] + 2 H+ [cytosol]. Sodium proton antiporter (H:NA is 2) (periplasm), encoded by ECO103_0018.
- H+ [periplasm] + Sodium [cytosol] -> Sodium [periplasm] + H+ [cytosol]. Sodium transport out via proton antiport (cytoplasm to periplasm), encoded by ECO103_0886 or ECO103_1321.
- Ammonium [periplasm] <-> Ammonium [cytosol]. Ammonia reversible transport (periplasm), encoded by ECO103_0428 (can also be spontaneous).
- Nitric oxide [periplasm] <-> Nitric oxide [cytosol]. NO transport (diffusion), spontaneous (no gene).
- O2 [periplasm] <-> O2 [cytosol]. O2 transport via diffusion (periplasm), spontaneous (no gene).
- H+ [periplasm] + Phosphate [periplasm] <-> Phosphate [cytosol] + H+ [cytosol]. Phosphate reversible transport via symport (periplasm), encoded by ECO103_3671 or ECO103_3671.
- ATP [cytosol] + Phosphate [periplasm] + H2O [cytosol] -> 2 Phosphate [cytosol] + H+ [cytosol] + ADP [cytosol]. Phosphate transport via ABC system (uptake, periplasm) (EC 3.6.3.27), encoded by ECO103_4432 and ECO103_4433 and ECO103_4431 and ECO103_4430.
- Selenate [periplasm] + 2 H+ [periplasm] -> Selenate [cytosol] + 2 H+ [cytosol]. Selenate transport via proton symport (periplasm), encoded by ECO103_2940 and ECO103_2943 and ECO103_2942 and ECO103_2941.
- Selenate + Menaquinol 8 -> selenite + Menaquinone 8 + H2O in the cytosol. Selenate reductase, encoded by ECO103_1726 and ECO103_1726 and ECO103_1728 and ECO103_1729.
- 4 Reduced glutathione + 2 H+ + selenite -> Selenodiglutathione + Oxidized glutathione + 3 H2O in the cytosol. Selenate glutathione reductase, no gene assigned.
- Selenodiglutathione + H+ + Nicotinamide adenine dinucleotide phosphate - reduced -> Reduced glutathione + Nicotinamide adenine dinucleotide phosphate + Glutathiolselenolate in the cytosol. Selenate glutathione reductase II, no gene assigned.
- Glutathiolselenolate + Nicotinamide adenine dinucleotide phosphate - reduced -> Selenide + Nicotinamide adenine dinucleotide phosphate + Reduced glutathione in the cytosol. Selenate glutathione reductase III, no gene assigned.
- arsenate + 2 Reduced glutathione -> Oxidized glutathione + arsenite + H2O in the cytosol. Arsenate reductase (EC 1.20.4.1), encoded by ECO103_4230 and ECO103_1109.
- selenite [periplasm] + H+ [periplasm] -> selenite [cytosol] + H+ [cytosol]. Selenite transport via proton symport (periplasm), encoded by ECO103_2940 and ECO103_2943 and ECO103_2942 and ECO103_2941.
- sulfur dioxide [periplasm] <-> sulfur dioxide [cytosol]. SO2 transport via diffusion (periplasm), spontaneous (no gene).
- H+ [periplasm] + Sulfate [periplasm] -> Sulfate [cytosol] + H+ [cytosol]. Sulfate transport in via proton symport (periplasm to cytoplasm), encoded by ECO103_1308.
- ATP [cytosol] + H2O [cytosol] + Sulfate [periplasm] -> Phosphate [cytosol] + Sulfate [cytosol] + H+ [cytosol] + ADP [cytosol]. Sulfate transport via ABC system (periplasm) (EC 3.6.3.25), encoded by (ECO103_2940 and ECO103_2943 and ECO103_2942 and ECO103_2941) or (ECO103_0751 and ECO103_0752 and ECO103_0753) or (ECO103_2940 and ECO103_2942 and ECO103_2941 and ECO103_4611).
- Thiosulfate [periplasm] + ATP [cytosol] + H2O [cytosol] -> Phosphate [cytosol] + H+ [cytosol] + ADP [cytosol] + Thiosulfate [cytosol]. Thiosulfate transport via ABC system (periplasm) (EC 3.6.3.25), encoded by (ECO103_2940 and ECO103_2943 and ECO103_2942 and ECO103_2941) or (ECO103_2940 and ECO103_2942 and ECO103_2941 and ECO103_4611).
- tungstate [periplasm] + ATP [cytosol] + H2O [cytosol] -> Phosphate [cytosol] + H+ [cytosol] + tungstate [cytosol] + ADP [cytosol]. Tungstate transport via ABC system (periplasm) (EC 3.6.3.55), encoded by ECO103_0751 and ECO103_0752 and ECO103_0753.
- Enterochelin [periplasm] + H+ [periplasm] -> H+ [cytosol] + Enterochelin [extracellular]. ENTERtex, encoded by ECO103_3713.
- ATP [cytosol] + Salmochelin-S4-Fe-III [periplasm] + H2O [cytosol] -> Phosphate [cytosol] + H+ [cytosol] + Salmochelin-S4-Fe-III [cytosol] + ADP [cytosol]. Salmochelin S4 Fe III transport via ABC system periplasm, encoded by ECO103_0600 and ECO103_0596 and ECO103_0598 and ECO103_0597.
- Fe3+ + Salmochelin-S4 -> Salmochelin-S4-Fe-III in the extracellular. Salmochelin S4 Fe III binding spontaneous, spontaneous (no gene).
- Salmochelin-S2 + Fe3+ -> Salmochelin-S2-Fe-III in the extracellular. Salmochelin s2 Fe III sequestration, spontaneous (no gene).
- Salmochelin-S2-Fe-III [periplasm] + ATP [cytosol] + H2O [cytosol] -> Phosphate [cytosol] + H+ [cytosol] + ADP [cytosol] + Salmochelin-S2-Fe-III [cytosol]. Salmochelin s2 Fe III transport via ABC system periplasm, encoded by ECO103_0600 and ECO103_0596 and ECO103_0598 and ECO103_0597.
- Cadmium [cytosol] + H2O [cytosol] + ATP [cytosol] -> H+ [cytosol] + Cadmium [periplasm] + Phosphate [cytosol] + ADP [cytosol]. Cadmium (Cd+2) ABC transporter (periplasm) (EC 3.6.3.3, 3.6.3.46), encoded by ECO103_4189.
- Cadmium [periplasm] -> Cadmium [cytosol]. Cadmium (+2) transport in via permease (no H+), encoded by ECO103_3718.
- H+ [periplasm] + Cadmium [cytosol] -> Cadmium [periplasm] + H+ [cytosol]. Cadmium (Cd+2) transport out via proton antiport (periplasm), encoded by ECO103_4613 or ECO103_0740.
- ATP [cytosol] + Co2+ [cytosol] + H2O [cytosol] -> Phosphate [cytosol] + H+ [cytosol] + Co2+ [periplasm] + ADP [cytosol]. Cobalt (Co+2) ABC transporter (periplasm), encoded by ECO103_4189.
- Co2+ [periplasm] -> Co2+ [cytosol]. Cobalt transport in via permease (no H+), encoded by ECO103_3718 or ECO103_4349.
- H+ [periplasm] + Co2+ [cytosol] -> Co2+ [periplasm] + H+ [cytosol]. Cobalt (Co+2) transport out via proton antiport (periplasm), encoded by ECO103_0740 or ECO103_4613.
- H+ [periplasm] + potassium [periplasm] -> H+ [cytosol] + potassium [cytosol]. Potassium transport in via proton symport (periplasm), encoded by (ECO103_1455 and ECO103_4021 and ECO103_4316) or ECO103_1351 or ECO103_4411.
- potassium [cytosol] + H+ [periplasm] -> potassium [periplasm] + H+ [cytosol]. Potassium transport out via proton antiport (periplasm), encoded by ECO103_1321 or ECO103_0886 or ECO103_4069.
- Mn2+ [cytosol] + H+ [periplasm] -> H+ [cytosol] + Mn2+ [periplasm]. Manganese (Mn+2) transport out via proton antiport (periplasm), encoded by ECO103_4613 or ECO103_0740.
- Mn2+ [periplasm] -> Mn2+ [cytosol]. Manganese transport in via permease (no H+), encoded by ECO103_3718.
- nickel [cytosol] + ATP [cytosol] + H2O [cytosol] -> nickel [periplasm] + H+ [cytosol] + ADP [cytosol] + Phosphate [cytosol]. Nickle (Ni+2) ABC transporter (periplasm) (EC 3.6.3.24), encoded by ECO103_4189.
- nickel [periplasm] -> nickel [cytosol]. Nickel (+2) transport in via permease (no H+), encoded by ECO103_4349.
- nickel [cytosol] + H+ [periplasm] -> H+ [cytosol] + nickel [periplasm]. Nickle (Ni+2) transport out via proton antiport (periplasm), encoded by ECO103_4613 or ECO103_0740.
- ATP [cytosol] + H2O [cytosol] + nickel [periplasm] -> nickel [cytosol] + Phosphate [cytosol] + H+ [cytosol] + ADP [cytosol]. Nickel transport via ABC system (uptake, periplasm) (EC 3.6.3.24), encoded by (ECO103_4196 and ECO103_4197 and ECO103_4198 and ECO103_4199 and ECO103_4200) or ECO103_5038.
- H+ [periplasm] + Nitrite [periplasm] <-> H+ [cytosol] + Nitrite [cytosol]. Nitrite transport in via proton symport, reversible (periplasm), encoded by ECO103_4086 or ECO103_1328.
- Nitrate [periplasm] + Nitrite [cytosol] -> Nitrite [periplasm] + Nitrate [cytosol]. Nitrate transport in via nitrite antiport (periplasm), encoded by ECO103_1328 or ECO103_1328.
- ATP [cytosol] + H2O [cytosol] + Zinc [cytosol] -> ADP [cytosol] + Phosphate [cytosol] + H+ [cytosol] + Zinc [periplasm]. Zinc (Zn+2) ABC transporter, efflux (periplasm) (EC 3.6.3.5), encoded by ECO103_4189.
- Zinc [periplasm] -> Zinc [cytosol]. Zinc transport in via permease (no H+), encoded by ECO103_3718.
- H+ [periplasm] + Zinc [cytosol] -> H+ [cytosol] + Zinc [periplasm]. Zinc (Zn+2) transport out via proton antiport (periplasm), encoded by ECO103_4613 or ECO103_0740.
- H2O [cytosol] + ATP [cytosol] + Zinc [periplasm] -> ADP [cytosol] + Zinc [cytosol] + H+ [cytosol] + Phosphate [cytosol]. Zinc (Zn+2) transport via ABC system (periplasm) (EC 3.6.3.5), encoded by ECO103_2047 and ECO103_2049 and ECO103_2048.